Bacillus subtilis subsp. subtilis str. 168 SEED model (ModelSEED/ProjectNotebooks): Reactions with no subsystem
Organism: Bacillus subtilis subsp. subtilis str. 168
127 reactions and 152 genes.

reaction | equation | compartment | EC | gene rule | PMID
rxn11023 | O2 + 1,2-dihydroxy-3-keto-5-methylthiopentene → Formate + 4-methylthio 2-oxobutyrate + HCOO- | cytosol | - | mtnZ | -
rxn09950: 2-keto-4-methylthiobutyrate transamination | L-Aspartate + 4-methylthio 2-oxobutyrate → Oxaloacetate + L-Methionine | cytosol | - | mtnE mtnV | -
rxn11024 | O2 + 1,2-dihydroxy-3-keto-5-methylthiopentene → Formate + CO + 3-Methylthiopropionate + HCOO- | cytosol | - | mtnZ | -
rxn11026: carbamoyl-phosphate synthase small chain | H2O + 2 ATP + CO2 + L-Glutamine → 2 ADP + Phosphate + L-Glutamate + Carbamoylphosphate | cytosol | 6.3.5.5 | (peg.1124 and peg.1125) or (peg.1553 and peg.1554) | -
rxn11155 | L-Glutamate + N-acetyl-L-2-amino-6-oxopimelase ⇌ 2-Oxoglutarate + N-acetyl-LL-2,6-diaminopimelate | cytosol | - | peg.1402 | -
rxn11174 | Pyruvate + L-Glutamate → 2-Oxoglutarate + D-Alanine | cytosol | - | peg.1356 | -
rxn11029 | NADH + 2,5-diketo-3-deoxygluconate ⇌ NAD + 2-keto-3-deoxygluconate | cytosol | - | peg.2219 | -
rxn11031 | NADPH + ALCTT ⇌ NADP + 2,3-dihydroxy-3-isovalerate | cytosol | - | peg.2832 | -
rxn11027 | 2,3-dihydroxy-3-isovalerate → H2O + 3-Methyl-2-oxobutanoate | cytosol | - | peg.2193 | -
rxn02113: 2-Acetolactate carboxy-lyase | H+ + ALCTT → CO2 + ACTN | cytosol | 4.1.1.5 | peg.3607 | -
rxn11035 | FAD + 2-Methylbutyryl-CoA → FADH2 + tigyl-CoA | cytosol | - | fabHA | -
rxn11185 | H2O + tigyl-CoA ⇌ 2-methyl-3-hydroxy-butyryl-CoA | cytosol | - | X20 | -
rxn11036 | ATP + CO2 + Dimethylacryloyl-CoA → ADP + Phosphate + 3-Methylglutaconyl-CoA | cytosol | - | peg.2830 | -
rxn11037 | H2O + 3-phosphoadenylylsulfate + trdrd → Sulfite + trdox + adenosine-3,5-biphosphate | cytosol | - | (peg.1559) or (peg.1091) | -
rxn11042 | ATP + CoA + a fatty-acid(n) → PPi + AMP + an acyl-CoA(n) | cytosol | - | (peg.2859) or (lcfB peg.1027) or (peg.1036) | -
rxn11061 | FAD + an acyl-CoA(n) ⇌ FADH2 + a trans-enoyl-CoA(n) | cytosol | - | (fadE peg.3287) or (peg.3724) or (peg.2419) | -
rxn11044 | H2O + a trans-enoyl-CoA(n) ⇌ a L-3-hydroxyacyl-CoA(n) | cytosol | - | (fadN peg.3289) or (fadB peg.2857) or (peg.2420) | -
rxn11043 | NAD + a L-3-hydroxyacyl-CoA(n) ⇌ NADH + a beta-ketoacyl-CoA(n) | cytosol | - | (fadN peg.3289) or (fadB peg.2857) or (peg.2420) | -
rxn11041 | CoA + a beta-ketoacyl-CoA(n) ⇌ Acetyl-CoA + an acyl-CoA(n-2) | cytosol | - | (fadA peg.3288) or (peg.2421) or (peg.1035) | -
rxn00273: Acetyl-CoA:glycine C-acetyltransferase | Acetyl-CoA + Glycine ⇌ CoA + 2-Amino-acetoacetate | cytosol | 2.3.1.29 | peg.1703 | -
rxn11130 | NAD + L-Threonine ⇌ NADH + H+ + 2-Amino-acetoacetate | cytosol | - | peg.1702 | -
rxn11047 | Acetyl-CoA + tetrahydrodipicolinate → CoA + N-acetyl-L-2-amino-6-oxopimelase | cytosol | - | dapD | -
rxn11049 | H2O + acyl-ACP(n) ⇌ Carboxylic acid + ACP | cytosol | - | X28 | -
rxn05358: 2-methylbutanoyl-CoA:[acyl-carrier-protein] transferase | 2-Methylbutyryl-CoA + ACP ⇌ CoA + 2-methylbutyryl-ACP | cytosol | 2.3.1.0 | (X22) or (fabHB) | -
rxn05408: 2-methylpropionyl-CoA:[acyl-carrier-protein] transferase | Isobutyryl-CoA + ACP ⇌ CoA + isobutyryl-ACP | cytosol | 2.3.1.0 | (fabHB) or (fabHA) | -
rxn05383: 3-methylbutanoyl-CoA:[acyl-carrier-protein] transferase | Isovaleryl-CoA + ACP ⇌ CoA + isovaleryl-ACP | cytosol | 2.3.1.0 | (fabHB) or (fabHA) | -
rxn11050 | Malonyl-acyl-carrierprotein- + acyl-ACP(n) → CO2 + ACP + beta-keto-acyl-ACP(n+2) | cytosol | - | fabF | -
rxn11071 | NADPH + beta-keto-acyl-ACP(n+2) → NADP + D-3-hydroxy-acyl-ACP(n+2) | cytosol | - | peg.1593 | -
rxn11083 | D-3-hydroxy-acyl-ACP(n+2) ⇌ H2O + trans-Delta-enoyl-acyl-ACP(n+2) | cytosol | - | (peg.3644) or (peg.404) | -
rxn11186 | NADH + trans-Delta-enoyl-acyl-ACP(n+2) ⇌ NAD + acyl-ACP(n+2) | cytosol | - | fabI | -
rxn11187 | NADPH + trans-Delta-enoyl-acyl-ACP(n+2) ⇌ NADP + acyl-ACP(n+2) | cytosol | - | fabL | -
rxn11051 | H2O + APS + trdrd → AMP + Sulfite + trdox | cytosol | - | (peg.1559) or (peg.1093) | -
rxn11055 | H2O + amylopectin(n) → D-Glucose + amylopectin(n-1) | cytosol | - | peg.305 | -
rxn00013: D-Glucose-1-phosphate:D-glucose-1-phosphate 6-phosphotransferase | 2 Glucose-1-phosphate ⇌ D-Glucose + D-glucose-1,6-biphosphate | cytosol | 2.7.1.41 | pgcM | -
rxn01259: Isomaltose 6-alpha-D-glucanohydrolase | H2O + Brachiose ⇌ 2 D-Glucose | cytosol | 3.2.1.10 | malL | -
rxn11139 | Phosphate + H+ + Maltose ⇌ D-Glucose + Glucose-1-phosphate | cytosol | - | peg.3463 | -
rxn11054 | ATP + Glucose-1-phosphate → ADP + ADP-D-glucose | cytosol | - | (peg.3099) or (peg.3100) | -
rxn11053 | ADP-D-glucose + amylose(n-1) → ADP + Amylose | cytosol | - | peg.3098 | -
rxn09399: 1,4-alpha-glucan branching enzyme | Amylose → Glycogen | cytosol | 2.4.1.18 | peg.3101 | -
rxn11056 | H2O + amylopectin(n) → maltodextrin(m) + amylopectin(n-m) | cytosol | - | peg.305 | -
rxn11057 | H2O + amylopectin(n) → Maltose + amylopectin(n-2) | cytosol | - | peg.305 | -
rxn11058 | H2O + amylose(n) → D-Glucose + amylose(n-1) | cytosol | - | peg.305 | -
rxn11163 | Phosphate + amylose(n-1) → Glucose-1-phosphate + Amylose | cytosol | - | peg.3097 | -
rxn11059 | H2O + amylose(n) → maltodextrin(m) + amylose(n-m) | cytosol | - | peg.305 | -
rxn11060 | H2O + amylose(n) → Maltose + amylose(n-2) | cytosol | - | peg.305 | -
rxn11062 | apo-ACP → ACP | cytosol | - | acpS | -
rxn11065 | H2O + arbitin-6-phoshate → D-glucose-6-phosphate + Quinol | cytosol | - | peg.4017 | -
rxn00558: D-Glucose-6-phosphate ketol-isomerase | D-glucose-6-phosphate ⇌ D-fructose-6-phosphate | cytosol | 5.3.1.9 | (peg.3138) or (peg.3138) | -
rxn00559: D-Mannose-6-phosphate ketol-isomerase | D-mannose-6-phosphate ⇌ D-fructose-6-phosphate | cytosol | 5.3.1.8 | (manA) or (peg.3586) | -
rxn00608: 6-Phospho-beta-D-glucosyl-(1,4)-D-gluxose glucohydrolase | H2O + cellobiose 6-phoshate → D-Glucose + D-glucose-6-phosphate | cytosol | 3.2.1.86 | peg.3861 | -
rxn00973: citrate hydro-lyase | Citrate ⇌ Isocitrate | cytosol | 4.2.1.3 | peg.1804 | -
rxn03931 | H2O + DKDI ⇌ H+ + DKH | cytosol | 3.7.1.- | peg.3978 | -
rxn03932: ATP:5-dehydro-2-deoxy-D-gluconate 6-phosphotransferase | ATP + DKH ⇌ ADP + DKHP | cytosol | 2.7.1.92 | peg.3979 | -
rxn11089 | Phosphate + Deoxyuridine ⇌ Thymine + deoxyribose-1-phosphate | cytosol | - | peg.3945 | -
rxn00547: ATP:D-fructose 6-phosphotransferase | ATP + D-Fructose → ADP + D-fructose-6-phosphate | cytosol | 2.7.1.1 | (peg.586) or (peg.617) | -
rxn00546: D-Mannitol-1-phosphate:NAD+ 5-oxidoreductase | NAD + D-mannitol-1-phosphate → NADH + H+ + D-fructose-6-phosphate | cytosol | 1.1.1.17 | peg.400 | -
rxn11092 | ATP + ribose-5-phosphate → ADP + PRPP | cytosol | - | peg.51 | -
rxn11105 | H2O + glycogen(n) → D-Glucose + glycogen(n-1) | cytosol | - | peg.305 | -
rxn11106 | H2O + glycogen(n) → Maltodextrin + glycogen(n-m) | cytosol | - | peg.305 | -
rxn11107 | H2O + glycogen(n) → Maltose + glycogen(n-2) | cytosol | - | peg.305 | -
rxn05734: aldehyde dehydrogenase (glyoxylate, NAD) | H2O + NAD + Glyoxalate ⇌ NADH + 2 H+ + Oxalate | cytosol | - | (peg.3991) or (peg.3888) or (peg.1936) | -
rxn11111 | Phosphate + L-Inositol ⇌ HYXN + Ribose 1-phosphate | cytosol | - | punA | -
rxn11112 | ATP + L-Alanine + tRNA(Ala) → PPi + AMP + L-alanyl-tRNA(ala)¨ | cytosol | - | peg.2743 | -
rxn11113 | L-Arginine → Agmatine + H2CO3 | cytosol | - | speA | -
rxn11114 | ATP + L-Asparagine + tRNA(Asn) → PPi + AMP + L-asparaginyl-tRNA(asn)¨ | cytosol | - | peg.2240 | -
rxn11115 | ATP + L-Aspartate + tRNA(Asp) → PPi + AMP + L-aspartyl-tRNA(asp)¨ | cytosol | - | peg.2758 | -
rxn11118 | L-Cystine ⇌ L-Cysteine | cytosol | - | X9 | -
rxn11117 | O2 + L-Cysteine → cysteine-sulfinic acid | cytosol | - | peg.3117 | -
rxn11180 | S-sulfocysteine ⇌ L-Cysteine | cytosol | - | X8 | -
rxn06520: Glu-tRNA(Gln):L-glutamine amido-ligase(ADP-forming) | ATP + L-Glutamine + Glu-tRNA(Gln) → ADP + Phosphate + L-Glutamate + Gln-tRNA(Gln) | cytosol | 6.3.5.7 | gatA and gatB and gatC | -
rxn11122 | ATP + tRNA(Gly) + L-glycine → PPi + AMP + Glycyl-tRNA(Gly) | cytosol | - | peg.2530 and peg.2529 | -
rxn11123 | Lipoylprotein + L-glycine → CO2 + S-Aminomethyldihydrolipoylprotein | cytosol | - | gcvPA and gcvPB | -
rxn11128 | H2O + lichenan 6-phoshate → D-Glucose + D-glucose-6-phosphate | cytosol | - | peg.3861 | -
rxn11129 | H2O + 10-Formyltetrahydrofolate + L-Methionyl-tRNA → Tetrahydrofolate + 10-formylmethionyl-tRNA(met) | cytosol | - | peg.1575 | -
rxn11148 | 0.5 O2 + Menaquinol → H2O + mql7 | cytosol | - | (peg.3881 and peg.3880 and peg.3879 and peg.3878) or (peg.3074 and peg.3075) | -
rxn11152 | H2O + Methacrylyl-CoA ⇌ 3-Hydroxyisobutyryl-CoA | cytosol | 4.2.1.17 | X16 | -
rxn02406: 3-Hydroxy-2-methylpropanoyl-CoA hydrolase | H2O + 3-Hydroxyisobutyryl-CoA ⇌ CoA + H+ + 3-Hydroxyisobutyrate | cytosol | 3.1.2.4 | X18 | -
rxn01480: 3-Hydroxy-2-methylpropanoate:NAD+ oxidoreductase | NAD + 3-Hydroxyisobutyrate ⇌ NADH + H+ + 3-Oxo-2-methylpropanoate | cytosol | 1.1.1.31 | X14 | -
rxn00671: 2-Methyl-3-oxopropanoate:NAD+ oxidoreductase (CoA-propanoylating) | NAD + CoA + 3-Oxo-2-methylpropanoate → NADH + CO2 + Propionyl-CoA | cytosol | 1.2.1.27 | mmsA | -
rxn11157 | N-Carbamoyl-L-aspartate ⇌ H2O + dihydroorotate | cytosol | - | peg.1552 | -
rxn11091 | NAD + dihydroorotate ⇌ NADH + Orotate | cytosol | - | pyrK and peg.1556 | -
rxn11159 | 3 NADH + Nitrate → H2O + 3 NAD + H+ + Nitrite | cytosol | - | peg.333 and peg.332 | -
rxn11161 | 3 NADH + 3 H+ + Nitrite → H2O + 3 NAD + NH3 | cytosol | - | peg.331 and peg.330 | -
rxn11160 | Nitrate + Menaquinol → H2O + Nitrite + mql7 | cytosol | - | peg.3735 and peg.3734 and peg.3733 and peg.3732 | -
rxn11165 | Phosphoenolpyruvate + 3-phosphoshikimate ⇌ Phosphate + 5-enolpyruvyl-3-phosphoshikimate | cytosol | - | peg.2264 | -
rxn11038 | 5-enolpyruvyl-3-phosphoshikimate → Phosphate + Chorismate | cytosol | - | peg.2275 | -
rxn11177 | S-Adenosyl-L-methionine → CO2 + decarboxy-S-adenosyl-L-methionine | cytosol | - | speD | -
rxn11084 | Putrescine + decarboxy-S-adenosyl-L-methionine → 5-Methylthioadenosine + Spermidine | cytosol | - | speE | -
rxn09992: Salicin 6-phosphate glucohydrolase | H2O + Salicin-6P → D-glucose-6-phosphate + Saligenin | cytosol | 3.2.1.86 | peg.4017 | -
rxn11183 | O2 + flavin_mononucleotide reduced_C17H22N4O9P + sulfonate → H2O + FMN + Sulfite | cytosol | - | ssuD | -
rxn11189 | Urate → CO2 + (S)(+)-Allantoin_C4H6N4O3 | cytosol | - | pucL and pucM peg.3251 and peg.3252 | -
rxn01748: Allantoin amidohydrolase | H2O + (S)(+)-Allantoin_C4H6N4O3 → H+ + Allantoate | cytosol | 3.5.2.5 | pucH peg.3247 | -
rxn11025 | NADPH + H+ + 1,3-biphosphoglycerate → NADP + Phosphate + Glyceraldehyde3-phosphate | cytosol | - | peg.2905 | -
rxn11090 | NAD + Phosphate + Glyceraldehyde3-phosphate → NADH + H+ + 1,3-biphosphoglycerate | cytosol | - | gapA | -
rxn11052 | ADP + 1,3-biphosphoglycerate ⇌ ATP + 3-Phosphoglycerate | cytosol | - | peg.3399 | -
rxn11072 | BglP-EIIA + HPr-His15-phosphate → BglP-EIIA-phosphate + HPr | cytosol | - | peg.3932 | -
rxn11073 | BglP-EIIBC + BglP-EIIA-phosphate → BglP-EIIBC-phosphate + BglP-EIIA | cytosol | - | peg.3932 | -
rxn11074 | BglP-EIIA-phosphate + Mal-EIIBC → BglP-EIIA + Mal-EIIBC-phosphate | cytosol | - | malP peg.820 | -
rxn11075 | BglP-EIIA-phosphate + SacP-EIIBC → BglP-EIIA + SacP-EIIBC-phosphate | cytosol | - | peg.3810 | -
rxn11076 | BglP-EIIA-phosphate + Tre-EIIBC → BglP-EIIA + Tre-EIIBC-phosphate | cytosol | - | peg.780 | -
rxn11108 | ATP + HPr → ADP + HPr-Ser46-phosphate | cytosol | - | hprK | -
rxn11109 | Phosphate + HPr-Ser46-phosphate ⇌ PPi + HPr | cytosol | - | hprK | -
rxn11164 | HPr + phosphate-EI → HPr-His15-phosphate + EI | cytosol | - | peg.1392 and peg.1393 | -
rxn11094 | HPr-His15-phosphate + FruA-EIIA → HPr + FruA-EIIA-phosphate | cytosol | - | peg.1442 | -
rxn11095 | FruA-EIIA-phosphate + FruA-EIIBC → FruA-EIIA + FruA-EIIBC-phosphate | cytosol | - | peg.1442 | -
rxn11120 | HPr-His15-phosphate + Lev-EIIA → HPr + Lev-EIIA-phosphate | cytosol | - | peg.2710 and peg.2709 and peg.2708 and peg.2707 | -
rxn11121 | Lev-EIIBCD + Lev-EIIA-phosphate → Lev-EIIBCD-phosphate + Lev-EIIA | cytosol | - | peg.2710 and peg.2709 and peg.2708 and peg.2707 | -
rxn11125 | HPr-His15-phosphate + Lic-EIIA → HPr + Lic-EIIA-phosphate | cytosol | - | peg.3862 | -
rxn11126 | Lic-EIIA-phosphate + Lic-EIIBC → Lic-EIIA + Lic-EIIBC-phosphate | cytosol | - | peg.3864 | -
rxn11141 | HPr-His15-phosphate + Man-EIIA → HPr + Man-EIIA-phosphate | cytosol | - | manP | -
rxn11142 | Man-EIIA-phosphate + Man-EIIBC → Man-EIIA + Man-EIIBC-phosphate | cytosol | - | manP | -
rxn11145 | HPr-His15-phosphate + Mani-EIIA → HPr + Mani-EIIA-phosphate | cytosol | - | peg.399 | -
rxn11146 | Mani-EIIA-phosphate + Mani-EIIBC → Mani-EIIA + Mani-EIIBC-phosphate | cytosol | - | peg.399 | -
rxn11168 | HPr-His15-phosphate + PtsG-EIIA → HPr + PtsG-EIIA-phosphate | cytosol | - | peg.1391 | -
rxn11169 | Mal-EIIBC + PtsG-EIIA-phosphate → Mal-EIIBC-phosphate + PtsG-EIIA | cytosol | - | malP peg.820 | -
rxn11170 | PtsG-EIIBC + PtsG-EIIA-phosphate → PtsG-EIIBC-phosphate + PtsG-EIIA | cytosol | - | peg.1391 | -
rxn11171 | SacP-EIIBC + PtsG-EIIA-phosphate → SacP-EIIBC-phosphate + PtsG-EIIA | cytosol | - | peg.3810 | -
rxn11172 | Tre-EIIBC + PtsG-EIIA-phosphate → Tre-EIIBC-phosphate + PtsG-EIIA | cytosol | - | peg.780 | -
rxn11192 | HPr-His15-phosphate + YpqE-EIIA → HPr + YpqE-EIIA-phosphate | cytosol | - | peg.2228 | -
rxn11193 | Mal-EIIBC + YpqE-EIIA-phosphate → Mal-EIIBC-phosphate + YpqE-EIIA | cytosol | - | malP peg.820 | -
rxn11194 | SacP-EIIBC + YpqE-EIIA-phosphate → SacP-EIIBC-phosphate + YpqE-EIIA | cytosol | - | peg.3810 | -
rxn11195 | Tre-EIIBC + YpqE-EIIA-phosphate → Tre-EIIBC-phosphate + YpqE-EIIA | cytosol | - | peg.780 | -
rxn11166 | Phosphoenolpyruvate + EI → Pyruvate + phosphate-EI | cytosol | - | peg.1392 and peg.1393 | -
rxn11175: pyruvate oxidase | H2O + O2 + Phosphate + Pyruvate → CO2 + H2O2 + Acetylphosphate | cytosol | - | peg.434 | -
rxn11079 | H2O + Cystathionine → NH3 + 2-Oxobutyrate + Cysteine | cytosol | - | (mccB peg.2728) or (X10) | -
rxn00950: Cystathionine L-homocysteine-lyase (deaminating) | H2O + Cystathionine → NH3 + Pyruvate + Homocysteine | cytosol | 4.4.1.8 | (peg.1320 peg.1189) or (peg.3147) | -
rxn11162 | Homocysteine + O-Acetyl-L-serine → Acetate + H+ + Cystathionine | cytosol | - | mccA | -